One subsystem of AGORA2 Escherichia coli KTE193, a genome-scale metabolic model of Escherichia coli KTE193, version 2.01: 1149 reactions (part 2 of 6).

- L-alanyl-L-aspartate [extracellular space] <=> L-alanyl-L-aspartate [periplasm]. L-alanyl-L-aspartate diffusion extracellular to periplasm, no gene assigned.
- L-alanyl-L-aspartate [periplasm] + ATP [cytosol] + H2O [cytosol] => ADP [cytosol] + L-alanyl-L-aspartate [cytosol] + H+ [cytosol] + phosphate [cytosol]. L-alanyl-L-aspartate transport via ABC system, periplasmatic, no gene assigned.
- L-alanyl-L-glutamine [extracellular space] <=> L-alanyl-L-glutamine [periplasm]. L-alanyl-L-glutamine diffusion extracellular to periplasm, no gene assigned.
- L-alanyl-L-glutamine [periplasm] + ATP [cytosol] + H2O [cytosol] => ADP [cytosol] + L-alanyl-L-glutamine [cytosol] + H+ [cytosol] + phosphate [cytosol]. L-alanyl-L-glutamine transport via ABC system, periplasmatic, no gene assigned.
- L-alanyl-L-glutamate [extracellular space] <=> L-alanyl-L-glutamate [periplasm]. L-alanyl-L-glutamate diffusion extracellular to periplasm, no gene assigned.
- L-alanyl-L-glutamate [periplasm] + ATP [cytosol] + H2O [cytosol] => ADP [cytosol] + L-alanyl-L-glutamate [cytosol] + H+ [cytosol] + phosphate [cytosol]. L-alanyl-L-glutamate transport via ABC system, periplasmatic, no gene assigned.
- L-alanylglycine [extracellular space] <=> L-alanylglycine [periplasm]. L-alanylglycine diffusion extracellular to periplasm, no gene assigned.
- L-alanylglycine [periplasm] + ATP [cytosol] + H2O [cytosol] => ADP [cytosol] + L-alanylglycine [cytosol] + H+ [cytosol] + phosphate [cytosol]. L-alanylglycine transport via ABC system, periplasmatic, no gene assigned.
- L-alanyl-L-histidine [extracellular space] <=> L-alanyl-L-histidine [periplasm]. L-alanyl-L-histidine diffusion extracellular to periplasm, no gene assigned.
- L-alanyl-L-histidine [periplasm] + ATP [cytosol] + H2O [cytosol] => ADP [cytosol] + L-alanyl-L-histidine [cytosol] + H+ [cytosol] + phosphate [cytosol]. L-alanyl-L-histidine transport via ABC system, periplasmatic, no gene assigned.
- L-alanyl-L-leucine [extracellular space] <=> L-alanyl-L-leucine [periplasm]. L-alanyl-L-leucine diffusion extracellular to periplasm, no gene assigned.
- L-alanyl-L-leucine [periplasm] + ATP [cytosol] + H2O [cytosol] => ADP [cytosol] + L-alanyl-L-leucine [cytosol] + H+ [cytosol] + phosphate [cytosol]. L-alanyl-L-leucine transport via ABC system, periplasmatic, no gene assigned.
- L-alanyl-L-threonine [extracellular space] <=> L-alanyl-L-threonine [periplasm]. L-alanyl-L-threonine diffusion extracellular to periplasm, no gene assigned.
- L-alanyl-L-threonine [periplasm] + ATP [cytosol] + H2O [cytosol] => ADP [cytosol] + L-alanyl-L-threonine [cytosol] + H+ [cytosol] + phosphate [cytosol]. L-alanyl-L-threonine transport via ABC system, periplasmatic, no gene assigned.
- D-alanine [extracellular space] <=> D-alanine [periplasm]. D-alanine diffusion extracellular to periplasm, no gene assigned.
- D-alanine [periplasm] + H+ [periplasm] <=> D-alanine [cytosol] + H+ [cytosol]. D-Alanine Transport via Proton Symport, periplasmatic, no gene assigned.
- L-alanine [extracellular space] <=> L-alanine [periplasm]. L-alanine diffusion extracellular to periplasm, no gene assigned.
- L-alanine [periplasm] <=> L-alanine [cytosol]. Transport of Alanine via Pat4, periplasmatic, no gene assigned.
- L-alanine [periplasm] + H+ [periplasm] => L-alanine [cytosol] + H+ [cytosol]. L-alanine transport in via proton symport, periplasmatic, no gene assigned.
- Allantoin [extracellular space] <=> Allantoin [periplasm]. Allantoin diffusion extracellular to periplasm, no gene assigned.
- Allantoin [periplasm] + H+ [periplasm] <=> Allantoin [cytosol] + H+ [cytosol]. Allatoin transport in via proton symport, periplasmatic, no gene assigned.
- 4-Hydroxyalprazolam Glucuronide [extracellular space] <=> 4-Hydroxyalprazolam Glucuronide [periplasm]. 4-Hydroxyalprazolam Glucuronide diffusion extracellular to periplasm, no gene assigned.
- 4-Hydroxyalprazolam Glucuronide [periplasm] + H+ [periplasm] => 4-Hydroxyalprazolam Glucuronide [cytosol] + H+ [cytosol]. Glucuronate transport in via proton symport 4-Hydroxyalprazolam Glucuronide, periplasmatic, no gene assigned.
- 4-Hydroxyalprazolam [cytosol] => 4-Hydroxyalprazolam [periplasm]. beta-glucuronidase reaction product export 4-Hydroxyalprazolam, periplasmatic, no gene assigned.
- 4-Hydroxyalprazolam [extracellular space] <=> 4-Hydroxyalprazolam [periplasm]. 4-Hydroxyalprazolam diffusion extracellular to periplasm, no gene assigned.
- Alpha-Hydroxyalprazolam Glucuronide [extracellular space] <=> Alpha-Hydroxyalprazolam Glucuronide [periplasm]. Alpha-Hydroxyalprazolam Glucuronide diffusion extracellular to periplasm, no gene assigned.
- Alpha-Hydroxyalprazolam Glucuronide [periplasm] + H+ [periplasm] => Alpha-Hydroxyalprazolam Glucuronide [cytosol] + H+ [cytosol]. Glucuronate transport in via proton symport Alpha-Hydroxyalprazolam Glucuronide, periplasmatic, no gene assigned.
- Alpha-Hydroxyalprazolam [cytosol] => Alpha-Hydroxyalprazolam [periplasm]. beta-glucuronidase reaction product export Alpha-Hydroxyalprazolam, periplasmatic, no gene assigned.
- Alpha-Hydroxyalprazolam [extracellular space] <=> Alpha-Hydroxyalprazolam [periplasm]. Alpha-Hydroxyalprazolam diffusion extracellular to periplasm, no gene assigned.
- Desmethylalfentanil Glucuronide (AM14 Glucuronide) [extracellular space] <=> Desmethylalfentanil Glucuronide (AM14 Glucuronide) [periplasm]. Desmethylalfentanil Glucuronide (AM14 Glucuronide) diffusion extracellular to periplasm, no gene assigned.
- Desmethylalfentanil Glucuronide (AM14 Glucuronide) [periplasm] + H+ [periplasm] => Desmethylalfentanil Glucuronide (AM14 Glucuronide) [cytosol] + H+ [cytosol]. Glucuronate transport in via proton symport Desmethylalfentanil Glucuronide (AM14 Glucuronide), periplasmatic, no gene assigned.
- Desmethylalfentanil (AM14) [cytosol] => Desmethylalfentanil (AM14) [periplasm]. beta-glucuronidase reaction product export Desmethylalfentanil (AM14), periplasmatic, no gene assigned.
- Desmethylalfentanil (AM14) [extracellular space] <=> Desmethylalfentanil (AM14) [periplasm]. Desmethylalfentanil (AM14) diffusion extracellular to periplasm, no gene assigned.
- AM1c (cyclosporine) [cytosol] => AM1c (cyclosporine) [periplasm]. beta-glucuronidase reaction product export AM1c (cyclosporine), periplasmatic, no gene assigned.
- AM1c (cyclosporine) [extracellular space] <=> AM1c (cyclosporine) [periplasm]. AM1c (cyclosporine) diffusion extracellular to periplasm, no gene assigned.
- AM1c-glucuronide (cyclosporine) [extracellular space] <=> AM1c-glucuronide (cyclosporine) [periplasm]. AM1c-glucuronide (cyclosporine) diffusion extracellular to periplasm, no gene assigned.
- AM1c-glucuronide (cyclosporine) [periplasm] + H+ [periplasm] => AM1c-glucuronide (cyclosporine) [cytosol] + H+ [cytosol]. Glucuronate transport in via proton symport AM1c-glucuronide (cyclosporine), periplasmatic, no gene assigned.
- N-(4-Hydroxyphenyl)Propanamide Glucuronide (AM5 Glucuronide) [extracellular space] <=> N-(4-Hydroxyphenyl)Propanamide Glucuronide (AM5 Glucuronide) [periplasm]. N-(4-Hydroxyphenyl)Propanamide Glucuronide (AM5 Glucuronide) diffusion extracellular to periplasm, no gene assigned.
- N-(4-Hydroxyphenyl)Propanamide Glucuronide (AM5 Glucuronide) [periplasm] + H+ [periplasm] => N-(4-Hydroxyphenyl)Propanamide Glucuronide (AM5 Glucuronide) [cytosol] + H+ [cytosol]. Glucuronate transport in via proton symport N-(4-Hydroxyphenyl)Propanamide Glucuronide (AM5 Glucuronide), periplasmatic, no gene assigned.
- N-(4-Hydroxyphenyl)Propanamide (AM5) [cytosol] => N-(4-Hydroxyphenyl)Propanamide (AM5) [periplasm]. beta-glucuronidase reaction product export N-(4-Hydroxyphenyl)Propanamide (AM5), periplasmatic, no gene assigned.
- N-(4-Hydroxyphenyl)Propanamide (AM5) [extracellular space] <=> N-(4-Hydroxyphenyl)Propanamide (AM5) [periplasm]. N-(4-Hydroxyphenyl)Propanamide (AM5) diffusion extracellular to periplasm, no gene assigned.
- Desmethylnoralfentanil Glucuronide (AM6 Glucuronide) [extracellular space] <=> Desmethylnoralfentanil Glucuronide (AM6 Glucuronide) [periplasm]. Desmethylnoralfentanil Glucuronide (AM6 Glucuronide) diffusion extracellular to periplasm, no gene assigned.
- Desmethylnoralfentanil Glucuronide (AM6 Glucuronide) [periplasm] + H+ [periplasm] => Desmethylnoralfentanil Glucuronide (AM6 Glucuronide) [cytosol] + H+ [cytosol]. Glucuronate transport in via proton symport Desmethylnoralfentanil Glucuronide (AM6 Glucuronide), periplasmatic, no gene assigned.
- Desmethylnoralfentanil (AM6) [cytosol] => Desmethylnoralfentanil (AM6) [periplasm]. beta-glucuronidase reaction product export Desmethylnoralfentanil (AM6), periplasmatic, no gene assigned.
- Desmethylnoralfentanil (AM6) [extracellular space] <=> Desmethylnoralfentanil (AM6) [periplasm]. Desmethylnoralfentanil (AM6) diffusion extracellular to periplasm, no gene assigned.
- Carboxylamiodarone Glucuronide (M19) [extracellular space] <=> Carboxylamiodarone Glucuronide (M19) [periplasm]. Carboxylamiodarone Glucuronide (M19) diffusion extracellular to periplasm, no gene assigned.
- Carboxylamiodarone Glucuronide (M19) [periplasm] + H+ [periplasm] => Carboxylamiodarone Glucuronide (M19) [cytosol] + H+ [cytosol]. Glucuronate transport in via proton symport Carboxylamiodarone Glucuronide (M19), periplasmatic, no gene assigned.
- Carboxylamiodarone (M12) [cytosol] => Carboxylamiodarone (M12) [periplasm]. beta-glucuronidase reaction product export Carboxylamiodarone (M12), periplasmatic, no gene assigned.
- Carboxylamiodarone (M12) [extracellular space] <=> Carboxylamiodarone (M12) [periplasm]. Carboxylamiodarone (M12) diffusion extracellular to periplasm, no gene assigned.
- Amiodarone Glucuronide (M16) [extracellular space] <=> Amiodarone Glucuronide (M16) [periplasm]. Amiodarone Glucuronide (M16) diffusion extracellular to periplasm, no gene assigned.
- Amiodarone Glucuronide (M16) [periplasm] + H+ [periplasm] => Amiodarone Glucuronide (M16) [cytosol] + H+ [cytosol]. Glucuronate transport in via proton symport Amiodarone Glucuronide (M16), periplasmatic, no gene assigned.
- Amiodarone [cytosol] => Amiodarone [periplasm]. beta-glucuronidase reaction product export Amiodarone, periplasmatic, no gene assigned.
- Amiodarone [extracellular space] <=> Amiodarone [periplasm]. Amiodarone diffusion extracellular to periplasm, no gene assigned.
- Amantadine M6 Glucuronide [extracellular space] <=> Amantadine M6 Glucuronide [periplasm]. Amantadine M6 Glucuronide diffusion extracellular to periplasm, no gene assigned.
- Amantadine M6 Glucuronide [periplasm] + H+ [periplasm] => Amantadine M6 Glucuronide [cytosol] + H+ [cytosol]. Glucuronate transport in via proton symport Amantadine M6 Glucuronide, periplasmatic, no gene assigned.
- Oxidation Product Of M3 M6 [cytosol] => Oxidation Product Of M3 M6 [periplasm]. beta-glucuronidase reaction product export Oxidation Product Of M3 M6, periplasmatic, no gene assigned.
- Oxidation Product Of M3 M6 [extracellular space] <=> Oxidation Product Of M3 M6 [periplasm]. Oxidation Product Of M3 M6 diffusion extracellular to periplasm, no gene assigned.
- 4-Aminobenzoylglycine Glucuronide [extracellular space] <=> 4-Aminobenzoylglycine Glucuronide [periplasm]. 4-Aminobenzoylglycine Glucuronide diffusion extracellular to periplasm, no gene assigned.
- 4-Aminobenzoylglycine Glucuronide [periplasm] + H+ [periplasm] => 4-Aminobenzoylglycine Glucuronide [cytosol] + H+ [cytosol]. Glucuronate transport in via proton symport 4-Aminobenzoylglycine Glucuronide, periplasmatic, no gene assigned.
- 4-Aminobenzoylglycine [cytosol] => 4-Aminobenzoylglycine [periplasm]. beta-glucuronidase reaction product export 4-Aminobenzoylglycine, periplasmatic, no gene assigned.
- 4-Aminobenzoylglycine [extracellular space] <=> 4-Aminobenzoylglycine [periplasm]. 4-Aminobenzoylglycine diffusion extracellular to periplasm, no gene assigned.
- 7-Amino Nitrozepam [extracellular space] <=> 7-Amino Nitrozepam [periplasm]. 7-Amino Nitrozepam diffusion extracellular to periplasm, no gene assigned.
- L-arabinose [extracellular space] <=> L-arabinose [periplasm]. L-arabinose diffusion extracellular to periplasm, no gene assigned.
- L-arabinose [periplasm] + ATP [cytosol] + H2O [cytosol] => ADP [cytosol] + L-arabinose [cytosol] + H+ [cytosol] + phosphate [cytosol]. L-arabinose transport via ABC system, periplasmatic (EC 3.6.3.17), no gene assigned.
- L-arabinose [periplasm] + H+ [periplasm] <=> L-arabinose [cytosol] + H+ [cytosol]. L-arabinose transport via proton symport, periplasmatic, no gene assigned.
- Arbutin [extracellular space] <=> Arbutin [periplasm]. Arbutin diffusion extracellular to periplasm, no gene assigned.
- Arbutin [periplasm] + Phosphoenolpyruvate [cytosol] => Arbutin 6-phosphate [cytosol] + Pyruvate [cytosol]. arbutin transport via PEP:Pyr PTS, periplasmatic, no gene assigned.
- L-arginine [extracellular space] <=> L-arginine [periplasm]. L-arginine diffusion extracellular to periplasm, no gene assigned.
- L-arginine [periplasm] + Ornithine [cytosol] <=> L-arginine [cytosol] + Ornithine [periplasm]. Y+Lat2 Utilized Transport, periplasmatic, no gene assigned.
- ATP [cytosol] + H2O [cytosol] + Ornithine [periplasm] => ADP [cytosol] + H+ [cytosol] + Ornithine [cytosol] + phosphate [cytosol]. ornithine transport via ABC system, periplasmatic (EC 3.6.3.21), no gene assigned.
- Ornithine [extracellular space] <=> Ornithine [periplasm]. Ornithine diffusion extracellular to periplasm, no gene assigned.
- L-asparagine [extracellular space] <=> L-asparagine [periplasm]. L-asparagine diffusion extracellular to periplasm, no gene assigned.
- L-asparagine [periplasm] + H+ [periplasm] <=> L-asparagine [cytosol] + H+ [cytosol]. L-asparagine reversible transport via proton symport, periplasmatic, no gene assigned.
- L-aspartate [extracellular space] <=> L-aspartate [periplasm]. L-aspartate diffusion extracellular to periplasm, no gene assigned.
- L-aspartate [periplasm] + ATP [cytosol] + H2O [cytosol] => ADP [cytosol] + L-aspartate [cytosol] + H+ [cytosol] + phosphate [cytosol]. L-aspartate transport via ABC system, periplasmatic (EC 3.6.3.21), no gene assigned.
- L-aspartate [periplasm] + 2 H+ [periplasm] => L-aspartate [cytosol] + 2 H+ [cytosol]. Aspartate transport via proton symport (2 H) irreversible, periplasmatic, no gene assigned.
- L-aspartate [periplasm] + 3 H+ [periplasm] => L-aspartate [cytosol] + 3 H+ [cytosol]. L-asparate transport via proton symport (3 H), periplasmatic, no gene assigned.
- atorvastatin-acid [cytosol] => atorvastatin-acid [periplasm]. beta-glucuronidase reaction product export atorvastatin-acid, periplasmatic, no gene assigned.
- atorvastatin-acid [extracellular space] <=> atorvastatin-acid [periplasm]. atorvastatin-acid diffusion extracellular to periplasm, no gene assigned.
- atorvastatin-acyl-glucuronide / G2 [extracellular space] <=> atorvastatin-acyl-glucuronide / G2 [periplasm]. atorvastatin-acyl-glucuronide / G2 diffusion extracellular to periplasm, no gene assigned.
- atorvastatin-acyl-glucuronide / G2 [periplasm] + H+ [periplasm] => atorvastatin-acyl-glucuronide / G2 [cytosol] + H+ [cytosol]. Glucuronate transport in via proton symport atorvastatin-acyl-glucuronide / G2, periplasmatic, no gene assigned.
- atorvastatin-ether-glucuronide -G1 [extracellular space] <=> atorvastatin-ether-glucuronide -G1 [periplasm]. atorvastatin-ether-glucuronide -G1 diffusion extracellular to periplasm, no gene assigned.
- atorvastatin-ether-glucuronide -G1 [periplasm] + H+ [periplasm] => atorvastatin-ether-glucuronide -G1 [cytosol] + H+ [cytosol]. Glucuronate transport in via proton symport atorvastatin-ether-glucuronide -G1, periplasmatic, no gene assigned.
- atorvastatin-lactone-ether-glucuronide / G3 [extracellular space] <=> atorvastatin-lactone-ether-glucuronide / G3 [periplasm]. atorvastatin-lactone-ether-glucuronide / G3 diffusion extracellular to periplasm, no gene assigned.
- atorvastatin-lactone-ether-glucuronide / G3 [periplasm] + H+ [periplasm] => atorvastatin-lactone-ether-glucuronide / G3 [cytosol] + H+ [cytosol]. Glucuronate transport in via proton symport atorvastatin-lactone-ether-glucuronide / G3, periplasmatic, no gene assigned.
- atorvastatin-lactone [cytosol] => atorvastatin-lactone [periplasm]. beta-glucuronidase reaction product export atorvastatin-lactone, periplasmatic, no gene assigned.
- atorvastatin-lactone [extracellular space] <=> atorvastatin-lactone [periplasm]. atorvastatin-lactone diffusion extracellular to periplasm, no gene assigned.
- Bis-(P-Hydroxy-Phenyl)-Pyridyl-2-Methane Glucuronide [extracellular space] <=> Bis-(P-Hydroxy-Phenyl)-Pyridyl-2-Methane Glucuronide [periplasm]. Bis-(P-Hydroxy-Phenyl)-Pyridyl-2-Methane Glucuronide diffusion extracellular to periplasm, no gene assigned.
- Bis-(P-Hydroxy-Phenyl)-Pyridyl-2-Methane Glucuronide [periplasm] + H+ [periplasm] => Bis-(P-Hydroxy-Phenyl)-Pyridyl-2-Methane Glucuronide [cytosol] + H+ [cytosol]. Glucuronate transport in via proton symport Bis-(P-Hydroxy-Phenyl)-Pyridyl-2-Methane Glucuronide, periplasmatic, no gene assigned.
- (Bis-(P-Hydroxyphenyl)-Pyridyl-2-Methane [cytosol] => (Bis-(P-Hydroxyphenyl)-Pyridyl-2-Methane [periplasm]. beta-glucuronidase reaction product export (Bis-(P-Hydroxyphenyl)-Pyridyl-2-Methane, periplasmatic, no gene assigned.
- (Bis-(P-Hydroxyphenyl)-Pyridyl-2-Methane [extracellular space] <=> (Bis-(P-Hydroxyphenyl)-Pyridyl-2-Methane [periplasm]. (Bis-(P-Hydroxyphenyl)-Pyridyl-2-Methane diffusion extracellular to periplasm, no gene assigned.
- BILR 355 [cytosol] => BILR 355 [periplasm]. beta-glucuronidase reaction product export BILR 355, periplasmatic, no gene assigned.
- BILR 355 [extracellular space] <=> BILR 355 [periplasm]. BILR 355 diffusion extracellular to periplasm, no gene assigned.
- BILR M10 [extracellular space] <=> BILR M10 [periplasm]. BILR M10 diffusion extracellular to periplasm, no gene assigned.
- BILR M10 [periplasm] + H+ [periplasm] => BILR M10 [cytosol] + H+ [cytosol]. Glucuronate transport in via proton symport BILR M10, periplasmatic, no gene assigned.
- BILR M12 [extracellular space] <=> BILR M12 [periplasm]. BILR M12 diffusion extracellular to periplasm, no gene assigned.
- BILR M12 [periplasm] + H+ [periplasm] => BILR M12 [cytosol] + H+ [cytosol]. Glucuronate transport in via proton symport BILR M12, periplasmatic, no gene assigned.
- BILR M14 [cytosol] => BILR M14 [periplasm]. beta-glucuronidase reaction product export BILR M14, periplasmatic, no gene assigned.
- BILR M14 [extracellular space] <=> BILR M14 [periplasm]. BILR M14 diffusion extracellular to periplasm, no gene assigned.
- BILR M15 [extracellular space] <=> BILR M15 [periplasm]. BILR M15 diffusion extracellular to periplasm, no gene assigned.
- BILR M15 [periplasm] + H+ [periplasm] => BILR M15 [cytosol] + H+ [cytosol]. Glucuronate transport in via proton symport BILR M15, periplasmatic, no gene assigned.
- BILR M16 [extracellular space] <=> BILR M16 [periplasm]. BILR M16 diffusion extracellular to periplasm, no gene assigned.
- BILR M16 [periplasm] + H+ [periplasm] => BILR M16 [cytosol] + H+ [cytosol]. Glucuronate transport in via proton symport BILR M16, periplasmatic, no gene assigned.
- BILR M7 [cytosol] => BILR M7 [periplasm]. beta-glucuronidase reaction product export BILR M7, periplasmatic, no gene assigned.
- BILR M7 [extracellular space] <=> BILR M7 [periplasm]. BILR M7 diffusion extracellular to periplasm, no gene assigned.
- Bosentan Glucuronide [extracellular space] <=> Bosentan Glucuronide [periplasm]. Bosentan Glucuronide diffusion extracellular to periplasm, no gene assigned.
- Bosentan Glucuronide [periplasm] + H+ [periplasm] => Bosentan Glucuronide [cytosol] + H+ [cytosol]. Glucuronate transport in via proton symport Bosentan Glucuronide, periplasmatic, no gene assigned.
- Bosentan [cytosol] => Bosentan [periplasm]. beta-glucuronidase reaction product export Bosentan, periplasmatic, no gene assigned.
- Bosentan [extracellular space] <=> Bosentan [periplasm]. Bosentan diffusion extracellular to periplasm, no gene assigned.
- Biotin [extracellular space] <=> Biotin [periplasm]. Biotin diffusion extracellular to periplasm, no gene assigned.
- Biotin [periplasm] <=> Biotin [cytosol]. Biotin uptake via permease (reversible), periplasmatic, no gene assigned.
- butanesulfonate [extracellular space] <=> butanesulfonate [periplasm]. butanesulfonate diffusion extracellular to periplasm, no gene assigned.
- ATP [cytosol] + butanesulfonate [periplasm] + H2O [cytosol] => ADP [cytosol] + butanesulfonate [cytosol] + H+ [cytosol] + phosphate [cytosol]. butanesulfonate transport via ABC system, periplasmatic, no gene assigned.
- Benzamide [periplasm] + H+ [periplasm] <=> Benzamide [cytosol] + H+ [cytosol]. Benzamide transport via proton symport, periplasm, no gene assigned.
- Benzoic Acid Glucuronide [extracellular space] <=> Benzoic Acid Glucuronide [periplasm]. Benzoic Acid Glucuronide diffusion extracellular to periplasm, no gene assigned.
- Benzoic Acid Glucuronide [periplasm] + H+ [periplasm] => Benzoic Acid Glucuronide [cytosol] + H+ [cytosol]. Glucuronate transport in via proton symport Benzoic Acid Glucuronide, periplasmatic, no gene assigned.
- benzoate [cytosol] => benzoate [periplasm]. beta-glucuronidase reaction product export Benzoate, periplasmatic, no gene assigned.
- benzoate [extracellular space] <=> benzoate [periplasm]. benzoate diffusion extracellular to periplasm, no gene assigned.
- chenodeoxycholate [extracellular space] <=> chenodeoxycholate [periplasm]. chenodeoxycholate diffusion extracellular to periplasm, no gene assigned.
- chenodeoxycholate [periplasm] + H+ [periplasm] <=> chenodeoxycholate [cytosol] + H+ [cytosol]. Bile acid transport, chenodeoxycholate, periplasmatic, no gene assigned.
- calcium(2+) [extracellular space] <=> calcium(2+) [periplasm]. calcium(2+) diffusion extracellular to periplasm (EC 3.6.3.8), no gene assigned.
- calcium(2+) [periplasm] + H+ [cytosol] => calcium(2+) [cytosol] + H+ [periplasm]. Calcium transport via proton antiport, irreversible, periplasmatic, no gene assigned.
- S-carboxy ibuprofen glucuronide [extracellular space] <=> S-carboxy ibuprofen glucuronide [periplasm]. S-carboxy ibuprofen glucuronide diffusion extracellular to periplasm, no gene assigned.
- S-carboxy ibuprofen glucuronide [periplasm] + H+ [periplasm] => S-carboxy ibuprofen glucuronide [cytosol] + H+ [cytosol]. Glucuronate transport in via proton symport (in),S-carboxy ibuprofen glucuronide, periplasmatic, no gene assigned.
- S-carboxy ibuprofen [cytosol] => S-carboxy ibuprofen [periplasm]. beta-glucuronidase reaction product export,S-carboxy ibuprofen, periplasmatic, no gene assigned.
- S-carboxy ibuprofen [extracellular space] <=> S-carboxy ibuprofen [periplasm]. S-carboxy ibuprofen diffusion extracellular to periplasm, no gene assigned.
- Cob(I)alamin [extracellular space] <=> Cob(I)alamin [periplasm]. Cob(I)alamin diffusion extracellular to periplasm, no gene assigned.
- ATP [cytosol] + Cob(I)alamin [periplasm] + H2O [cytosol] => ADP [cytosol] + Cob(I)alamin [cytosol] + H+ [cytosol] + phosphate [cytosol]. Cob(1)alamin transport via ABC system, periplasmatic (EC 3.6.3.33), no gene assigned.
- Cob(I)alamin [cytosol] => Cob(I)alamin [periplasm]. Cobalamin secretion, periplasmatic, no gene assigned.
- Cob(II)alamin [extracellular space] <=> Cob(II)alamin [periplasm]. Cob(II)alamin diffusion extracellular to periplasm, no gene assigned.
- ATP [cytosol] + Cob(II)alamin [periplasm] + H2O [cytosol] => ADP [cytosol] + Cob(II)alamin [cytosol] + H+ [cytosol] + phosphate [cytosol]. Cob(II)alamin transport via ABC system, periplasmatic, no gene assigned.
- Carbamazepine Glucuronide [extracellular space] <=> Carbamazepine Glucuronide [periplasm]. Carbamazepine Glucuronide diffusion extracellular to periplasm, no gene assigned.
- Carbamazepine Glucuronide [periplasm] + H+ [periplasm] => Carbamazepine Glucuronide [cytosol] + H+ [cytosol]. Glucuronate transport in via proton symport Carbamazepine Glucuronide, periplasmatic, no gene assigned.
- Carbamazepine [cytosol] => Carbamazepine [periplasm]. beta-glucuronidase reaction product export Carbamazepine, periplasmatic, no gene assigned.
- Carbamazepine [extracellular space] <=> Carbamazepine [periplasm]. Carbamazepine diffusion extracellular to periplasm, no gene assigned.
- ATP [cytosol] + Cadmium [cytosol] + H2O [cytosol] => ADP [cytosol] + Cadmium [periplasm] + H+ [cytosol] + phosphate [cytosol]. cadmium transport out via ABC system, periplasmatic, no gene assigned.
- Cadmium [extracellular space] <=> Cadmium [periplasm]. Cadmium diffusion extracellular to periplasm, no gene assigned.
- CD6168 Glucuronide [extracellular space] <=> CD6168 Glucuronide [periplasm]. CD6168 Glucuronide diffusion extracellular to periplasm, no gene assigned.
- CD6168 Glucuronide [periplasm] + H+ [periplasm] => CD6168 Glucuronide [cytosol] + H+ [cytosol]. Glucuronate transport in via proton symport CD6168 Glucuronide, periplasmatic, no gene assigned.
- CD6168 [cytosol] => CD6168 [periplasm]. beta-glucuronidase reaction product export CD6168, periplasmatic, no gene assigned.
- CD6168 [extracellular space] <=> CD6168 [periplasm]. CD6168 diffusion extracellular to periplasm, no gene assigned.
- L-cysteinylglycine [extracellular space] <=> L-cysteinylglycine [periplasm]. L-cysteinylglycine diffusion extracellular to periplasm, no gene assigned.
- ATP [cytosol] + L-cysteinylglycine [periplasm] + H2O [cytosol] => ADP [cytosol] + L-cysteinylglycine [cytosol] + H+ [cytosol] + phosphate [cytosol]. L-cysteinylglycine transport via ABC system, periplasmatic, no gene assigned.
- Chloramphenicol 3-Glucuronide [extracellular space] <=> Chloramphenicol 3-Glucuronide [periplasm]. Chloramphenicol 3-Glucuronide diffusion extracellular to periplasm, no gene assigned.
- Chloramphenicol 3-Glucuronide [periplasm] + H+ [periplasm] => Chloramphenicol 3-Glucuronide [cytosol] + H+ [cytosol]. Glucuronate transport in via proton symport Chloramphenicol 3-Glucuronide, periplasmatic, no gene assigned.
- Chloramphenicol [cytosol] => Chloramphenicol [periplasm]. beta-glucuronidase reaction product export Chloramphenicol, periplasmatic, no gene assigned.
- Chloramphenicol [extracellular space] <=> Chloramphenicol [periplasm]. Chloramphenicol diffusion extracellular to periplasm, no gene assigned.
- Cholate [extracellular space] <=> Cholate [periplasm]. Cholate diffusion extracellular to periplasm, no gene assigned.
- Cholate [periplasm] + H+ [periplasm] <=> Cholate [cytosol] + H+ [cytosol]. Bile acid transport, cholate, periplasmatic, no gene assigned.
- Choline [extracellular space] <=> Choline [periplasm]. Choline diffusion extracellular to periplasm, no gene assigned.
- Choline [periplasm] + H+ [periplasm] <=> Choline [cytosol] + H+ [cytosol]. choline transport via proton symport, reversible, periplasmatic, no gene assigned.
- Citrate [extracellular space] <=> Citrate [periplasm]. Citrate diffusion extracellular to periplasm, no gene assigned.
- Citrate [periplasm] + Succinate [cytosol] <=> Citrate [cytosol] + Succinate [periplasm]. Citrate transport via succinate antiport, periplasmatic, no gene assigned.
- 2 H+ [periplasm] + Succinate [periplasm] => 2 H+ [cytosol] + Succinate [cytosol]. succinate transport via proton symport (2 H), periplasmatic, no gene assigned.
- Succinate [cytosol] <=> Succinate [periplasm]. Succinate transport via diffusion, periplasmatic, no gene assigned.
- 3 H+ [periplasm] + Succinate [periplasm] => 3 H+ [cytosol] + Succinate [cytosol]. Succintate transport via proton symport (3 H), periplasmatic, no gene assigned.
- Succinate [extracellular space] <=> Succinate [periplasm]. Succinate diffusion extracellular to periplasm, no gene assigned.
- ATP [cytosol] + 2 Citrate [periplasm] + Fe3+ [periplasm] + H2O [cytosol] => ADP [cytosol] + 2 Citrate [cytosol] + Fe3+ [cytosol] + H+ [cytosol] + phosphate [cytosol]. iron (III) dicitrate transport via ABC system, periplasmatic, no gene assigned.
- Carboxycelecoxib Glucuronide [extracellular space] <=> Carboxycelecoxib Glucuronide [periplasm]. Carboxycelecoxib Glucuronide diffusion extracellular to periplasm, no gene assigned.
- Carboxycelecoxib Glucuronide [periplasm] + H+ [periplasm] => Carboxycelecoxib Glucuronide [cytosol] + H+ [cytosol]. Glucuronate transport in via proton symport Carboxycelecoxib Glucuronide, periplasmatic, no gene assigned.
- Carboxycelecoxib [cytosol] => Carboxycelecoxib [periplasm]. beta-glucuronidase reaction product export Carboxycelecoxib, periplasmatic, no gene assigned.
- Carboxycelecoxib [extracellular space] <=> Carboxycelecoxib [periplasm]. Carboxycelecoxib diffusion extracellular to periplasm, no gene assigned.
- Celecoxib Glucuronide [extracellular space] <=> Celecoxib Glucuronide [periplasm]. Celecoxib Glucuronide diffusion extracellular to periplasm, no gene assigned.
- Celecoxib Glucuronide [periplasm] + H+ [periplasm] => Celecoxib Glucuronide [cytosol] + H+ [cytosol]. Glucuronate transport in via proton symport Celecoxib Glucuronide, periplasmatic, no gene assigned.
- Celecoxib [cytosol] => Celecoxib [periplasm]. beta-glucuronidase reaction product export Celecoxib, periplasmatic, no gene assigned.
- Celecoxib [extracellular space] <=> Celecoxib [periplasm]. Celecoxib diffusion extracellular to periplasm, no gene assigned.
- Clopidogrel Carboxylic Acid [cytosol] => Clopidogrel Carboxylic Acid [periplasm]. beta-glucuronidase reaction product export Clopidogrel Carboxylic Acid, periplasmatic, no gene assigned.
- Clopidogrel Carboxylic Acid [extracellular space] <=> Clopidogrel Carboxylic Acid [periplasm]. Clopidogrel Carboxylic Acid diffusion extracellular to periplasm, no gene assigned.
- Clopidogrel Acyl-Beta-D-Glucuronide [extracellular space] <=> Clopidogrel Acyl-Beta-D-Glucuronide [periplasm]. Clopidogrel Acyl-Beta-D-Glucuronide diffusion extracellular to periplasm, no gene assigned.
- Clopidogrel Acyl-Beta-D-Glucuronide [periplasm] + H+ [periplasm] => Clopidogrel Acyl-Beta-D-Glucuronide [cytosol] + H+ [cytosol]. Glucuronate transport in via proton symport Clopidogrel Acyl-Beta-D-Glucuronide, periplasmatic, no gene assigned.
- Chloride [extracellular space] <=> Chloride [periplasm]. Chloride diffusion extracellular to periplasm, no gene assigned.
- Chloride [periplasm] <=> Chloride [cytosol]. Major Facilitator(MFS) TCDB:2.A.1.14.6, periplasmatic, no gene assigned.
- CO2 [extracellular space] <=> CO2 [periplasm]. carbon dioxide diffusion extracellular to periplasm, no gene assigned.
- CO2 [periplasm] <=> CO2 [cytosol]. CO2 Transporter via Diffusion, periplasmatic, no gene assigned.
- Co2+ [extracellular space] <=> Co2+ [periplasm]. Co2+ diffusion extracellular to periplasm, no gene assigned.
- Co2+ [cytosol] <=> Co2+ [periplasm]. cobalt transport in/out via permease (no H+), periplasmatic, no gene assigned.
- L-Carnitine [extracellular space] <=> L-Carnitine [periplasm]. L-Carnitine diffusion extracellular to periplasm, no gene assigned.
- L-Carnitine [periplasm] + gamma-butyrobetaine [cytosol] <=> L-Carnitine [cytosol] + gamma-butyrobetaine [periplasm]. Carnitine/butyrobetaine antiporter, periplasmatic, no gene assigned.
- gamma-butyrobetaine [extracellular space] <=> gamma-butyrobetaine [periplasm]. gamma-butyrobetaine diffusion extracellular to periplasm, no gene assigned.
- cerivastatin-M1 [cytosol] => cerivastatin-M1 [periplasm]. beta-glucuronidase reaction product export cerivastatin-M1, periplasmatic, no gene assigned.
- cerivastatin-M1 [extracellular space] <=> cerivastatin-M1 [periplasm]. cerivastatin-M1 diffusion extracellular to periplasm, no gene assigned.
- cerivastatin-M23 [cytosol] => cerivastatin-M23 [periplasm]. beta-glucuronidase reaction product export cerivastatin-M23, periplasmatic, no gene assigned.
- cerivastatin-M23 [extracellular space] <=> cerivastatin-M23 [periplasm]. cerivastatin-M23 diffusion extracellular to periplasm, no gene assigned.
- cytosine [extracellular space] <=> cytosine [periplasm]. cytosine diffusion extracellular to periplasm, no gene assigned.
- cytosine [periplasm] + H+ [periplasm] => cytosine [cytosol] + H+ [cytosol]. cytosine transport in via proton symport, periplasmatic, no gene assigned.
- crotonobetaine [extracellular space] <=> crotonobetaine [periplasm]. crotonobetaine diffusion extracellular to periplasm, no gene assigned.
- crotonobetaine [cytosol] => crotonobetaine [periplasm]. Crotonobetaine transport, periplasmatic, no gene assigned.
- Cu2+ [extracellular space] <=> Cu2+ [periplasm]. Cu2+ diffusion extracellular to periplasm, no gene assigned.
- ATP [cytosol] + Cu2+ [periplasm] + H2O [cytosol] => ADP [cytosol] + Cu2+ [cytosol] + H+ [cytosol] + phosphate [cytosol]. Copper transport via ABC system, periplasmatic, no gene assigned.
- ATP [cytosol] + Cu2+ [cytosol] + H2O [cytosol] => ADP [cytosol] + Cu2+ [periplasm] + H+ [cytosol] + phosphate [cytosol]. Copper export via ATPase, periplasmatic, no gene assigned.
- cerivastatin-M1-glucuronide [extracellular space] <=> cerivastatin-M1-glucuronide [periplasm]. cerivastatin-M1-glucuronide diffusion extracellular to periplasm, no gene assigned.
- cerivastatin-M1-glucuronide [periplasm] + H+ [periplasm] => cerivastatin-M1-glucuronide [cytosol] + H+ [cytosol]. Glucuronate transport in via proton symport cerivastatin-M1-glucuronide, periplasmatic, no gene assigned.
- cerivastatin-M23-glucuronide [extracellular space] <=> cerivastatin-M23-glucuronide [periplasm]. cerivastatin-M23-glucuronide diffusion extracellular to periplasm, no gene assigned.
- cerivastatin-M23-glucuronide [periplasm] + H+ [periplasm] => cerivastatin-M23-glucuronide [cytosol] + H+ [cytosol]. Glucuronate transport in via proton symport cerivastatin-M23-glucuronide, periplasmatic, no gene assigned.
- Cyanate [extracellular space] <=> Cyanate [periplasm]. Cyanate diffusion extracellular to periplasm, no gene assigned.
- Cyanate [periplasm] + H+ [periplasm] => Cyanate [cytosol] + H+ [cytosol]. Cyanate transport via proton symport, periplasmatic, no gene assigned.

Subsystem: Transport, periplasmatic